SRR9220353.asm1 (Gibbons-Lab/2021_microbiome_course_data): Tyrosine, Tryptophan, and Phenylalanine Metabolism
Organism: an organism or community that the file does not name
27 reactions and 38 genes.
The model file names no subsystems; reactions are grouped by the subsystem or pathway that their identifiers have in BiGG, VMH, KEGG or MetaCyc, so a group may be only a fragment of its pathway.

reaction | equation | compartment | EC | gene rule | PMID
Amidase | H2O + 2 Phenylacetamide => Ammonium + Phenylacetic acid | cytosol | 3.5.1.11, 3.5.1.4 | k141_178_68 | -
3-deoxy-D-arabino-heptulosonate 7-phosphate synthetase | D-Erythrose 4-phosphate + H2O + Phosphoenolpyruvate => 2-Dehydro-3-deoxy-D-arabino-heptonate 7-phosphate + Phosphate | cytosol | 2.5.1.54 | k141_111_851 or k141_153_163 or k141_80_8 | -
3-dehydroquinate synthase | 2-Dehydro-3-deoxy-D-arabino-heptonate 7-phosphate => 3-Dehydroquinate + Phosphate | cytosol | 4.2.3.4 | k141_111_694 or k141_69_138 | -
3-dehydroquinate dehydratase, irreversible | 3-Dehydroquinate => 3-Dehydroshikimate + H2O | cytosol | 4.2.1.10 | k141_111_694 or k141_153_152 or k141_80_1 | -
Shikimate dehydrogenase | 3-Dehydroshikimate + H+ + NADPH <=> NADP+ + Shikimate | cytosol | 1.1.1.25, 1.1.1.282 | k141_111_694 or k141_153_151 or k141_19_59 | -
Shikimate kinase | ATP + Shikimate => ADP + H+ + Shikimate 5-phosphate | cytosol | 2.7.1.71 | k141_111_694 or k141_146_114 or k141_69_137 or k141_69_138 | -
3-phosphoshikimate 1-carboxyvinyltransferase | Phosphoenolpyruvate + Shikimate 5-phosphate <=> 5-O-(1-Carboxyvinyl)-3-phosphoshikimate + Phosphate | cytosol | 2.5.1.19 | k141_111_694 | -
Chorismate synthase | 5-O-(1-Carboxyvinyl)-3-phosphoshikimate => Chorismate + Phosphate | cytosol | 4.2.3.5 | k141_66_94 | -
Anthranilate synthase | Chorismate + L-Glutamine => Anthranilate + L-Glutamate + H+ + Pyruvate | cytosol | 4.1.3.27 | k141_111_158 or k141_111_159 or k141_69_161 or (k141_102_202 and k141_111_158) or (k141_111_158 and k141_111_159) or (k141_111_158 and k141_69_161) or (k141_153_307 and k141_69_161) | -
Anthranilate phosphoribosyltransferase | Anthranilate + 5-Phospho-alpha-D-ribose 1-diphosphate => Diphosphate + N-(5-Phospho-D-ribosyl)anthranilate | cytosol | 2.4.2.18 | k141_111_158 or k141_111_159 | -
Phosphoribosylanthranilate isomerase (irreversible) | N-(5-Phospho-D-ribosyl)anthranilate => 1-(2-Carboxyphenylamino)-1-deoxy-D-ribulose 5-phosphate | cytosol | 5.3.1.24 | k141_102_201 or k141_111_160 | -
Indole-3-glycerol-phosphate synthase | 1-(2-Carboxyphenylamino)-1-deoxy-D-ribulose 5-phosphate + H+ => C'-(3-Indolyl)-glycerol 3-phosphate + CO2 + H2O | cytosol | 4.1.1.48 | k141_111_160 or k141_69_161 | -
Tryptophan synthase (indoleglycerol phosphate) | C'-(3-Indolyl)-glycerol 3-phosphate + L-Serine => Glyceraldehyde 3-phosphate + H2O + L-Tryptophan | cytosol | 4.2.1.20 | k141_111_161 or k141_111_162 or (k141_111_161 and k141_111_162) | -
Tryptophanase (L-tryptophan) | H2O + L-Tryptophan <=> Indole + Ammonium + Pyruvate | cytosol | 4.1.99.1 | k141_42_197 | -
Tryptophan synthase (indole) | Indole + L-Serine => H2O + L-Tryptophan | cytosol | 4.2.1.122, 4.2.1.20 | k141_111_161 or (k141_111_161 and k141_111_162) | -
Tryptophan synthase (indoleglycerol phosphate) | C'-(3-Indolyl)-glycerol 3-phosphate => Glyceraldehyde 3-phosphate + Indole | cytosol | 4.1.2.8, 4.2.1.20 | k141_111_161 or k141_111_162 or (k141_111_161 and k141_111_162) | -
Phenylalanine transaminase | 2-Oxoglutarate + L-Phenylalanine <=> L-Glutamate + Phenylpyruvate | cytosol | 2.6.1.1, 2.6.1.5, 2.6.1.57, 2.6.1.9 | k141_102_204 or k141_111_40 or k141_111_674 or k141_111_990 or k141_126_35 or k141_153_83 or k141_178_6 or k141_40_16 or k141_66_137 or k141_66_56 | -
Tyrosine transaminase | 2-Oxoglutarate + L-Tyrosine <=> 3-(4-Hydroxyphenyl)pyruvate + L-Glutamate | cytosol | 2.6.1.1, 2.6.1.5, 2.6.1.57, 2.6.1.9 | k141_102_204 or k141_111_40 or k141_111_674 or k141_111_990 or k141_126_35 or k141_153_83 or k141_178_6 or k141_40_16 or k141_66_137 or k141_66_56 | -
Tyrosine transaminase  irreversible | 3-(4-Hydroxyphenyl)pyruvate + L-Glutamate => 2-Oxoglutarate + L-Tyrosine | cytosol | 2.6.1.1, 2.6.1.5, 2.6.1.57, 2.6.1.9 | k141_111_990 or k141_126_35 | -
Chorismate mutase | Chorismate => Prephenate | cytosol | 5.4.99.5 | k141_80_6 or k141_80_7 | -
Prephenate dehydrogenase | NAD+ + Prephenate => 3-(4-Hydroxyphenyl)pyruvate + CO2 + NADH | cytosol | 1.3.1.12 | k141_80_7 | -
Prephenate dehydratase | H+ + Prephenate => CO2 + H2O + Phenylpyruvate | cytosol | 4.2.1.51, 4.2.1.91 | k141_80_6 | -
Indole 3 pyruvate decarboxylase | H+ + Indolepyruvate <=> CO2 + Indole 3 acetaldehyde | cytosol | 4.1.1.43, 4.1.1.74 | - | -
Aldehyde dehydrogenase  indole 3 acetaldehyde  NADP | H2O + Indole 3 acetaldehyde + NADP+ => 2 H+ + Indole 3 acetate + NADPH | cytosol | 1.2.1.5 | k141_153_247 or k141_42_73 | -
Quinate dehydrogenase | NAD+ + Quinate => 3-Dehydroquinate + H+ + NADH | cytosol | 1.1.1.24, 1.1.1.282 | k141_153_151 | -
Quinate dehydrogenase (NADP) | NADP+ + Quinate => 3-Dehydroquinate + H+ + NADPH | cytosol | - | k141_153_151 | -
Phospho-L-tyrosine phosphatase (periplasmic) | H2O + Phosphotyrosine => Phosphate + L-Tyrosine | periplasm | - | k141_126_25 | -